AGORA2 Streptococcus agalactiae str Gottschalk 998A: Glyoxylate and dicarboxylate metabolism
Organism: Streptococcus agalactiae str Gottschalk 998A
6 reactions and 7 genes.

- 3-Ethylmalate + CoA + H+ <=> Butanoyl-CoA + glyoxylate + H2O in the cytosol. 3-Ethylmalate glyoxylate-lyase (CoA-butanoylating), encoded by WP_000586353.1.
- glyoxylate + H2O + NAD+ => 2 H+ + NADH + oxalate(2-) in the cytosol. Glyoxylate Oxidase, encoded by WP_000323650.1.
- glyoxylate + H+ + NADH => glycolate + NAD+ in the cytosol. Glycolate dehydrogenase (NAD) (EC 1.1.1.26), encoded by (SAG0215_RS112075 and SAG0215_RS112075) or SAG0215_RS112075.
- glyoxylate + H+ + NADPH => glycolate + NADP+ in the cytosol. Glycolate Dehydrogenase (NADP) (EC 1.1.1.79), encoded by SAG0215_RS112075 and SAG0215_RS112075.
- CO2 + glycolaldehyde => H+ + 3-hydroxypyruvate in the cytosol. Glycoaldehyde:CO2 ligase (EC 4.1.1.40), encoded by SAG0215_RS118575 or QOR44_RS02390.
- 3-hydroxypyruvate <=> 2-Hydroxy-3-oxopropanoate in the cytosol. hydroxypyruvate isomerase (EC 5.3.1.22), encoded by lacA or WP_000686152.1.